Path2Models BMID000000142823: Phenylalanine, tyrosine and tryptophan biosynthesis
Organism: Pyrococcus sp. ST04
28 reactions and 21 genes.
The model assigns no subsystems; reactions are grouped by the KEGG pathway of their KEGG reaction, so a group may be only a fragment of its pathway. Arrows are two-way because the pipeline did not curate directions.

1. L-serine hydro-lyase [adding 1-C-(indol-3-yl)glycerol 3-phosphate; L-tryptophan and glyceraldehyde-3-phosphate-forming], EC 4.2.1.20
   H2O + D-glyceraldehyde 3-phosphate + L-tryptophan zwitterion <=> L-serine + (1S,2R)-1-C-(indol-3-yl)glycerol 3-phosphate(2-)  (intracellular)
   Genes: PY04_RS07705 [Py04_1470] or trpB [Py04_1609] or trpA [Py04_1610]

2. (1S,2R)-1-C-(indol-3-yl)glycerol 3-phosphate D-glyceraldehyde-3-phosphate-lyase, EC 4.1.2.8, 4.2.1.20
   indole + D-glyceraldehyde 3-phosphate <=> (1S,2R)-1-C-(indol-3-yl)glycerol 3-phosphate(2-)  (intracellular)
   Genes: trpA [Py04_1610]

3. 1-(2-Carboxyphenylamino)-1-deoxy-D-ribulose-5-phosphate carboxy-lyase(cyclizing), EC 4.1.1.48
   H(+) + 1-(2-carboxylatophenylamino)-1-deoxy-D-ribulose 5-phosphate(3-) <=> CO(2) + H2O + (1S,2R)-1-C-(indol-3-yl)glycerol 3-phosphate(2-)  (intracellular)
   Genes: trpC [Py04_1604]

4. prephenate hydro-lyase (decarboxylating; phenylpyruvate-forming), EC 1.3.1.12, 4.2.1.51, 4.2.1.91
   H(+) + prephenate <=> CO(2) + H2O + keto-phenylpyruvate  (intracellular)
   Genes: pheA [Py04_0178]

5. L-arogenate hydro-lyase (decarboxylating; L-phenylalanine-forming), EC 4.2.1.51, 4.2.1.91
   H(+) + L-arogenate(1-) <=> CO(2) + H2O + L-phenylalanine  (intracellular)
   Genes: pheA [Py04_0178]

6. Prephenate:NAD+ oxidoreductase(decarboxylating), EC 1.3.1.12, 1.3.1.43, 1.3.1.52
   prephenate + NAD(+) <=> NADH(2-) + CO(2) + 3-(4-hydroxyphenyl)pyruvate  (intracellular)
   Genes: PY04_RS08440 [Py04_1612]

7. L-tyrosine:2-oxoglutarate aminotransferase, EC 2.6.1.1, 2.6.1.5, 2.6.1.57, 2.6.1.9
   2-oxoglutarate + L-tyrosine zwitterion <=> 3-(4-hydroxyphenyl)pyruvate + L-glutamate  (intracellular)
   Genes: PY04_RS03675 [Py04_0704] or PY04_RS08445 [Py04_1613] or PY04_RS02320 [Py04_0445] or hisC [Py04_1649]

8. Prephenate:NADP+ oxidoreductase(decarboxylating), EC 1.3.1.13, 1.3.1.43
   CO(2) + 3-(4-hydroxyphenyl)pyruvate + NADPH <=> NADP(+) + prephenate  (intracellular)
   Genes: PY04_RS08440 [Py04_1612]

9. Shikimate:NADP+ 3-oxidoreductase, EC 1.1.1.25, 1.1.1.282
   H(+) + NADPH + 3-Dehydroshikimate <=> NADP(+) + shikimate  (intracellular)
   Genes: PY04_RS08505 [Py04_1625]

10. ATP:shikimate 3-phosphotransferase, EC 2.7.1.71
   H(+) + 3-phosphoshikimate + ADP <=> ATP + shikimate  (intracellular)
   Genes: PY04_RS08500 [Py04_1624]

11. Shikimate:pyrroloquinoline-quinone 3-oxidoreductase, EC 1.1.5.8, 1.1.99.25
   3-Dehydroshikimate + pyrroloquinoline quinol(3-) <=> pyrroloquinoline quinone + shikimate  (intracellular)
   Genes: PY04_RS08505 [Py04_1625]

12. shikimate:NAD+ 3-oxidoreductase, EC 1.1.1.-, 1.1.1.25, 1.1.1.282
   H(+) + NADH(2-) + 3-Dehydroshikimate <=> shikimate + NAD(+)  (intracellular)
   Genes: PY04_RS08505 [Py04_1625]

13. L-phenylalanine:NAD+ oxidoreductase (deaminating), EC 1.4.1.20, 1.4.1.9
   H2O + NAD(+) + L-phenylalanine <=> H(+) + NADH(2-) + NH4(+) + keto-phenylpyruvate  (intracellular)
   Genes: PY04_RS02320 [Py04_0445] or PY04_RS03675 [Py04_0704] or PY04_RS08445 [Py04_1613] or hisC [Py04_1649]

14. chorismate pyruvate-lyase (amino-accepting; anthranilate-forming), EC 4.1.3.27
   H(+) + anthranilate + H2O + pyruvate <=> NH4(+) + chorismate(2-)  (intracellular)
   Genes: PY04_RS08410 [Py04_1606] or PY04_RS08415 [Py04_1607]

15. 5-O-(1-Carboxyvinyl)-3-phosphoshikimate phosphate-lyase (chorismate-forming), EC 4.2.3.5
   chorismate(2-) + phosphate <=> 5-O-(1-carboxylatovinyl)-3-phosphonatoshikimate  (intracellular)
   Genes: aroC [Py04_1615]

16. Phosphoenolpyruvate:3-phosphoshikimate 5-O-(1-carboxyvinyl)-transferase, EC 2.5.1.19
   3-phosphoshikimate + phosphoenolpyruvate <=> 5-O-(1-carboxylatovinyl)-3-phosphonatoshikimate + phosphate  (intracellular)
   Genes: aroA [Py04_1616]

17. Chorismate pyruvate-lyase (amino-accepting), EC 4.1.3.27
   H(+) + anthranilate + pyruvate + L-glutamate <=> chorismate(2-) + L-glutamine zwitterion  (intracellular)
   Genes: PY04_RS08410 [Py04_1606] or PY04_RS08415 [Py04_1607]

18. L-Phenylalanine:oxygen oxidoreductase (deaminating), EC 1.4.3.2
   H2O + dioxygen + L-phenylalanine <=> NH4(+) + keto-phenylpyruvate + hydrogen peroxide  (intracellular)
   Genes: PY04_RS02320 [Py04_0445] or PY04_RS03675 [Py04_0704] or PY04_RS08445 [Py04_1613] or hisC [Py04_1649]

19. L-Tyrosine:oxygen oxidoreductase (deaminating), EC 1.4.3.2
   H(+) + H2O + dioxygen + L-tyrosine zwitterion <=> H(+) + NH4(+) + 3-(4-hydroxyphenyl)pyruvate + hydrogen peroxide  (intracellular)
   Genes: PY04_RS02320 [Py04_0445] or PY04_RS03675 [Py04_0704] or PY04_RS08445 [Py04_1613] or hisC [Py04_1649]

20. L-tyrosine:pyruvate aminotransferase, EC 2.6.1.58
   pyruvate + L-tyrosine zwitterion <=> 3-(4-hydroxyphenyl)pyruvate + L-alanine zwitterion  (intracellular)
   Genes: PY04_RS02320 [Py04_0445] or PY04_RS03675 [Py04_0704] or PY04_RS08445 [Py04_1613] or hisC [Py04_1649]

21. L-phenylalanine:pyruvate aminotransferase, EC 2.6.1.58
   pyruvate + L-phenylalanine <=> keto-phenylpyruvate + L-alanine zwitterion  (intracellular)
   Genes: PY04_RS02320 [Py04_0445] or PY04_RS03675 [Py04_0704] or PY04_RS08445 [Py04_1613] or hisC [Py04_1649]

22. L-Phenylalanine:2-oxoglutarate aminotransferase, EC 2.6.1.1, 2.6.1.24, 2.6.1.42, 2.6.1.5, 2.6.1.57, 2.6.1.58, 2.6.1.60, 2.6.1.7, 2.6.1.9
   2-oxoglutarate + L-phenylalanine <=> keto-phenylpyruvate + L-glutamate  (intracellular)
   Genes: PY04_RS02320 [Py04_0445] or hisC [Py04_1649] or PY04_RS03675 [Py04_0704] or PY04_RS08445 [Py04_1613]

23. L-serine hydro-lyase (adding indole; L-tryptophan-forming), EC 4.2.1.122, 4.2.1.20
   H2O + L-tryptophan zwitterion <=> indole + L-serine  (intracellular)
   Genes: PY04_RS07705 [Py04_1470] or trpB [Py04_1609] or trpA [Py04_1610]

24. Phosphoenolpyruvate:D-erythrose-4-phosphate C-(1-carboxyvinyl)transferase (phosphate hydrolysing, 2-carboxy-2-oxoethyl-forming), EC 2.5.1.54, 4.1.2.15
   H2O + D-erythrose 4-phosphate(2-) + phosphoenolpyruvate <=> 7-phospho-2-dehydro-3-deoxy-D-arabino-heptonate + phosphate  (intracellular)
   Genes: aroF [Py04_1628]

25. 2-Dehydro-3-deoxy-D-arabino-heptonate 7-phosphate phosphate-lyase (cyclyzing), EC 4.2.3.4, 4.6.1.3
   (-)-3-dehydroquinate + phosphate <=> 7-phospho-2-dehydro-3-deoxy-D-arabino-heptonate  (intracellular)
   Genes: aroB [Py04_1627]

26. N-(5-Phospho-D-ribosyl)anthranilate:pyrophosphate phosphoribosyl-transferase, EC 2.4.2.18
   anthranilate + 5-phosphoribosyl diphosphate <=> diphosphate(3-) + N-(5-phosphonato-beta-D-ribosyl)anthranilate  (intracellular)
   Genes: trpD [Py04_1605]

27. N-(5-Phospho-beta-D-ribosyl)anthranilate ketol-isomerase, EC 5.3.1.24
   N-(5-phosphonato-beta-D-ribosyl)anthranilate <=> 1-(2-carboxylatophenylamino)-1-deoxy-D-ribulose 5-phosphate(3-)  (intracellular)
   Genes: PY04_RS08420 [Py04_1608]

28. 3-Dehydroquinate hydro-lyase, EC 4.2.1.10
   H2O + 3-Dehydroshikimate <=> (-)-3-dehydroquinate  (intracellular)
   Genes: aroD [Py04_1626]

Genes: PY04_RS07705, trpB, trpA, PY04_RS03675, PY04_RS08445, PY04_RS02320, hisC, aroF, aroC, trpC, PY04_RS08420, trpD, PY04_RS08410, PY04_RS08415, pheA, PY04_RS08440, aroA, PY04_RS08500, PY04_RS08505, aroD, aroB